One subsystem of Path2Models BMID000000140735, a genome-scale metabolic model of Alicyclobacillus acidocaldarius subsp. acidocaldarius (strain ATCC 27009 / DSM 446 / 104-1A): 8 reactions and 12 genes.
The model assigns no subsystems; reactions are grouped by the KEGG pathway of their KEGG reaction, so a group may be only a fragment of its pathway. Arrows are two-way because the pipeline did not curate directions.

- H(+) + NADH(2-) + (2E)-Octadecenoyl-[acp] <-> Octadecanoyl-[acyl-carrier protein] + NAD(+) in the intracellular. R07765 (EC 1.3.1.93), encoded by Aaci_0980.
- H2O + (2E)-Octadecenoyl-[acp] <-> 3-Hydroxyoctadecanoyl-[acp] in the intracellular. R07764 (EC 4.2.1.134), encoded by Aaci_2745.
- H(+) + 3-Oxostearoyl-[acp] + NADPH <-> 3-Hydroxyoctadecanoyl-[acp] + NADP(+) in the intracellular. R07763 (EC 1.1.1.100), encoded by Aaci_0146 or Aaci_0156 or Aaci_1266 or Aaci_1344 or Aaci_2067 or Aaci_2186.
- H(+) + 3-oxooctadecanoyl-CoA(4-) + NADPH <-> 3-hydroxyoctadecanoyl-CoA(4-) + NADP(+) in the intracellular. R07759 (EC 1.1.1.-, 1.1.1.211, 1.1.1.330), encoded by Aaci_0146 or Aaci_0156 or Aaci_1266 or Aaci_1344 or Aaci_2067 or Aaci_2186.
- CO(2) + 3-Oxostearoyl-[acp] + holo-[acyl-carrier protein] <-> carboxyacetyl-[acyl-carrier protein] + palmitoyl-[acyl-carrier protein] in the intracellular. R07762 (EC 2.3.1.179, 2.3.1.199, 2.3.1.41), encoded by Aaci_1346.
- H2O + oleoyl-CoA(4-) <-> H(+) + CoA + oleate in the intracellular. Oleoyl-CoA hydrolase (EC 3.1.2.-, 3.1.2.2, 3.1.2.20), encoded by Aaci_0725.
- H2O + stearoyl-CoA(4-) <-> H(+) + CoA + stearate in the intracellular. Stearoyl-CoA hydrolase (EC 3.1.2.2, 3.1.2.20), encoded by Aaci_0725.
- H2O + palmitoyl-CoA <-> H(+) + palmitate + CoA in the intracellular. Palmitoyl-CoA hydrolase (EC 3.1.2.2, 3.1.2.22), encoded by Aaci_0725 or Aaci_1597 or Aaci_2035.

Subsystem: Biosynthesis of unsaturated fatty acids